Nucleotide Metabolism in an organism or community that the file does not name
Subsystem of SRR9220522.asm1 (Gibbons-Lab/2021_microbiome_course_data), a genome-scale metabolic model of an organism or community that the file does not name. It holds 12 reactions and 13 genes.
The model file names no subsystems; reactions are grouped by the subsystem or pathway that their identifiers have in BiGG, VMH, KEGG or MetaCyc, so a group may be only a fragment of its pathway.

1. Adenylate kinase (Inorganic triphosphate), EC 2.7.4.3
   AMP + Inorganic triphosphate <-> ADP + Diphosphate  (cytosol)
   Genes: k141_19_382
   MetaNetX MNXR95451

2. Adenylate kinase (Inorganic triphosphate)
   AMP + Inorganic triphosphate <-> ADP + Diphosphate  (cytosol)
   Genes: k141_19_382

3. NCAIR synthetase and NCAIR mutase
   5-amino-1-(5-phospho-D-ribosyl)imidazole + ATP + Bicarbonate -> 5-amino-1-(5-phospho-D-ribosyl)imidazole-4-carboxylate + ADP + H+ + Phosphate  (cytosol)
   Genes: k141_10_51 and k141_10_52

4. Aspartate carbamoyltransferase
   L-Aspartate + Carbamoyl phosphate -> N-Carbamoyl-L-aspartate + H+ + Phosphate  (cytosol)
   Genes: k141_10_331

5. ATP pyridoxal 5'-phosphotransferase
   ATP + Pyridoxamine -> ADP + Pyridoxamine 5'-phosphate + H+  (cytosol)
   Genes: k141_17_186

6. CTP synthase  NH3, EC 6.3.4.2
   ATP + Ammonium + UTP -> ADP + CTP + 2 H+ + Phosphate  (cytosol)
   Genes: k141_10_274
   Rhea 16597, 16598; KEGG R00571; MetaNetX MNXR96944

7. Dihydoorotic acid dehydrogenase NAD
   (S)-Dihydroorotate + NAD+ -> H+ + NADH + Orotate  (cytosol)
   Genes: k141_10_336

8. Deoxyribokinase
   ATP + Deoxyribose -> 2-Deoxy-D-ribose 5-phosphate + ADP + H+  (cytosol)
   Genes: k141_20_30

9. Glutamyl-tRNA synthetase
   ATP + L-Glutamate + TRNA (Glu) -> AMP + L-Glutamyl-tRNA(Glu) + Diphosphate  (cytosol)
   Genes: k141_19_211

10. 5-Methylcytosine aminohydrolase, EC 3.5.4.1
   5-Methylcytosine + H2O + H+ -> Ammonium + Thymine  (cytosol)
   Genes: k141_10_119 or k141_12_11
   Rhea 30759, 30760; KEGG R01411; MetaNetX MNXR101425

11. NAD kinase dTTP
   DTTP + NAD+ <-> DTDP + NADP+ + H+  (cytosol)
   Genes: k141_10_500

12. ITP cytidine 5'-phosphotransferase
   Cytidine + ITP -> CMP + IDP + H+  (cytosol)
   Genes: k141_10_436

Genes: k141_19_382, k141_10_51, k141_10_52, k141_10_331, k141_17_186, k141_10_274, k141_10_336, k141_20_30, k141_19_211, k141_10_119, k141_12_11, k141_10_500, k141_10_436